Tyrosine, Tryptophan, and Phenylalanine Metabolism in an organism or community that the file does not name
Subsystem of iUTI89_1310 (pascalaldo/bigg_models_data), a genome-scale metabolic model of an organism or community that the file does not name. It holds 23 reactions and 24 genes.
The model file names no subsystems; reactions are grouped by the subsystem or pathway that their identifiers have in BiGG, VMH, KEGG or MetaCyc, so a group may be only a fragment of its pathway.

1. 3-deoxy-D-arabino-heptulosonate 7-phosphate synthetase, EC 2.5.1.54
   D-Erythrose 4-phosphate + H2O + Phosphoenolpyruvate => 2-Dehydro-3-deoxy-D-arabino-heptonate 7-phosphate + Phosphate  (cytosol)
   Genes: UTI89_C2934 or UTI89_C0751 or UTI89_C1897

2. 3-dehydroquinate synthase, EC 4.2.3.4
   2-Dehydro-3-deoxy-D-arabino-heptonate 7-phosphate => 3-Dehydroquinate + Phosphate  (cytosol)
   Genes: UTI89_C3887

3. 3-dehydroquinate dehydratase, irreversible, EC 4.2.1.10
   3-Dehydroquinate => 3-Dehydroshikimate + H2O  (cytosol)
   Genes: UTI89_C1885

4. shikimate dehydrogenase, EC 1.1.1.25, 1.1.1.282
   3-Dehydroshikimate + H+ + Nicotinamide adenine dinucleotide phosphate - reduced <=> Nicotinamide adenine dinucleotide phosphate + Shikimate  (cytosol)
   Genes: UTI89_C1884 or UTI89_C3726

5. shikimate kinase, EC 2.7.1.71
   ATP + Shikimate => ADP + H+ + Shikimate 5-phosphate  (cytosol)
   Genes: UTI89_C3888 or UTI89_C0407

6. 3-phosphoshikimate 1-carboxyvinyltransferase, EC 2.5.1.19
   Phosphoenolpyruvate + Shikimate 5-phosphate <=> 5-O-(1-Carboxyvinyl)-3-phosphoshikimate + Phosphate  (cytosol)
   Genes: UTI89_C0979

7. chorismate synthase, EC 4.2.3.5
   5-O-(1-Carboxyvinyl)-3-phosphoshikimate => chorismate + Phosphate  (cytosol)
   Genes: UTI89_C2614

8. anthranilate synthase, EC 4.1.3.27
   chorismate + L-Glutamine => Anthranilate + L-Glutamate + H+ + Pyruvate  (cytosol)
   Genes: UTI89_C1532 and UTI89_C1533

9. acetyl-CoA:anthranilate acetyltransferase
   Acetyl-CoA + Anthranilate => N-Acetylanthranilate + Coenzyme A  (cytosol)
   Genes: UTI89_C1681

10. anthranilate phosphoribosyltransferase, EC 2.4.2.18
   Anthranilate + 5-Phospho-alpha-D-ribose 1-diphosphate => Diphosphate + N-(5-Phospho-D-ribosyl)anthranilate  (cytosol)
   Genes: UTI89_C1532

11. phosphoribosylanthranilate isomerase (irreversible), EC 5.3.1.24
   N-(5-Phospho-D-ribosyl)anthranilate => 1-(2-Carboxyphenylamino)-1-deoxy-D-ribulose 5-phosphate  (cytosol)
   Genes: UTI89_C1531

12. indole-3-glycerol-phosphate synthase, EC 4.1.1.48
   1-(2-Carboxyphenylamino)-1-deoxy-D-ribulose 5-phosphate + H+ => C'-(3-Indolyl)-glycerol 3-phosphate + CO2 + H2O  (cytosol)
   Genes: UTI89_C1531

13. tryptophan synthase (indoleglycerol phosphate), EC 4.2.1.20
   C'-(3-Indolyl)-glycerol 3-phosphate + L-Serine => Glyceraldehyde 3-phosphate + H2O + L-Tryptophan  (cytosol)
   Genes: UTI89_C1529 and UTI89_C1530

14. Tryptophanase (L-tryptophan), EC 4.1.99.1
   H2O + L-Tryptophan <=> Indole + Ammonium + Pyruvate  (cytosol)
   Genes: UTI89_C4261

15. tryptophan synthase (indole), EC 4.2.1.122, 4.2.1.20
   Indole + L-Serine => H2O + L-Tryptophan  (cytosol)
   Genes: UTI89_C1529 and UTI89_C1530

16. tryptophan synthase (indoleglycerol phosphate), EC 4.1.2.8, 4.2.1.20
   C'-(3-Indolyl)-glycerol 3-phosphate => Glyceraldehyde 3-phosphate + Indole  (cytosol)
   Genes: UTI89_C1529 and UTI89_C1530

17. phenylalanine transaminase, EC 2.6.1.1, 2.6.1.5, 2.6.1.57
   2-Oxoglutarate + L-Phenylalanine <=> L-Glutamate + Phenylpyruvate  (cytosol)
   Genes: UTI89_C4629 or UTI89_C1000 or UTI89_C4326

18. tyrosine transaminase, EC 2.6.1.1, 2.6.1.5, 2.6.1.57
   2-Oxoglutarate + L-Tyrosine <=> 3-(4-Hydroxyphenyl)pyruvate + L-Glutamate  (cytosol)
   Genes: UTI89_C4629 or UTI89_C1000

19. chorismate mutase, EC 5.4.99.5
   chorismate => Prephenate  (cytosol)
   Genes: UTI89_C2932 or UTI89_C2933

20. prephenate dehydrogenase, EC 1.3.1.12
   Nicotinamide adenine dinucleotide + Prephenate => 3-(4-Hydroxyphenyl)pyruvate + CO2 + Nicotinamide adenine dinucleotide - reduced  (cytosol)
   Genes: UTI89_C2933

21. prephenate dehydratase, EC 4.2.1.51, 4.2.1.91
   H+ + Prephenate => CO2 + H2O + Phenylpyruvate  (cytosol)
   Genes: UTI89_C2932

22. Quinate dehydrogenase, EC 1.1.1.24, 1.1.1.282
   Nicotinamide adenine dinucleotide + Quinate <=> 3-Dehydroquinate + 2 H+ + Nicotinamide adenine dinucleotide - reduced  (cytosol)
   Genes: UTI89_C1884

23. phospho-L-tyrosine phosphatase (periplasmic)
   H2O + Phosphotyrosine => Phosphate + L-Tyrosine  (periplasm)
   Genes: UTI89_C4641